BmicrotiRI (maureencarey/paradigm): Fructose and mannose metabolism
Organism: an organism or community that the file does not name
3 reactions and 2 genes.
The model file names no subsystems; reactions are grouped by the subsystem or pathway that their identifiers have in BiGG, VMH, KEGG or MetaCyc, so a group may be only a fragment of its pathway.

- D-Mannose 6-phosphate → Beta-D-Fructose 6-phosphate in the cytosol. D-mannose-6-phosphate aldose-ketose-isomerase (EC 5.3.1.8), encoded by BMR1_01G02010-t32_1-p1.
- GTP + H+ + D-Mannose 1-phosphate → GDP-D-mannose + Diphosphate in the cytosol. Mannose 1 phosphate guanylyltransferase (EC 2.7.7.13), encoded by BmR1_04g09170-t32_1-p1.
- D-Fructose 1-phosphate → Dihydroxyacetone phosphate + D-Glyceraldehyde in the cytosol. D Fructose 1 phosphate D glyceraldehyde 3 phosphate lyase (EC 4.1.2.13), no gene assigned.

Genes: BMR1_01G02010-t32_1-p1, BmR1_04g09170-t32_1-p1